Pyrimidine synthesis in Escherichia coli O157 H7 str LSU 61
Subsystem of AGORA2 Escherichia coli O157 H7 str LSU 61, a genome-scale metabolic model of Escherichia coli O157 H7 str LSU 61, version 2.01. It holds 23 reactions and 17 genes.

- 2 ATP + L-glutamine + Water + Bicarbonate → 2 ADP + Carbamoyl phosphate + L-glutamate + 2 proton + hydrogenphosphate in the cytosol. Carbamoyl-Phosphate Synthase (Glutamine-Hydrolysing) (EC 6.3.5.5), encoded by 926032.3.30_4.peg or 926032.3.31_1.peg. Rhea 18636; KEGG R00575; MetaNetX MNXR96485.
- L-aspartate + Carbamoyl phosphate → N-Carbamoyl-L-aspartate + proton + hydrogenphosphate in the cytosol. aspartate carbamoyltransferase (EC 2.1.3.2), encoded by 926032.3.3151_5.peg. Rhea 20016; KEGG R01397; MetaNetX MNXR96080.
- (S)-dihydroorotate + Water ⇌ N-Carbamoyl-L-aspartate + proton in the cytosol. Dihydroorotase (EC 3.5.2.3), encoded by 926032.3.4335_6.peg. Rhea 24299; KEGG R01993; MetaNetX MNXR97428.
- ATP + L-glutamine + Water + UTP → ADP + CTP + L-glutamate + 2 proton + hydrogenphosphate in the cytosol. CTP Synthase (Glutamine) (EC 6.3.4.2), encoded by 926032.3.1523_19.peg. Rhea 26429; KEGG R00573; MetaNetX MNXR96945.
- (S)-dihydroorotate + Ubiquinone-8 → Orotate + Ubiquinol-8 in the cytosol. dihydoorotic acid dehydrogenase (quinone8) (EC 1.3.5.2), encoded by 926032.3.4188_12.peg. MetaNetX MNXR68704.
- Orotate + 5-Phospho-alpha-D-ribose 1-diphosphate → Orotidine 5-phosphate + Diphosphate in the cytosol. Orotidine-5-phosphate pyrophosphate phosphoribosyltransferase (EC 2.4.2.10), encoded by 926032.3.2478_13.peg. MetaNetX MNXR69599.
- proton + Orotidine 5-phosphate → Carbon dioxide + UMP in the cytosol. Orotidine-5-Phosphate Decarboxylase (EC 4.1.1.23), encoded by 926032.3.4631_14.peg. Rhea 11599; KEGG R00965; MetaNetX MNXR102190.
- (S)-dihydroorotate + Menaquinone 8 → Menaquinol 8 + Orotate in the cytosol. dihydroorotic acid (menaquinone-8) (EC 1.3.5.2), encoded by 926032.3.4188_12.peg. MetaNetX MNXR26702.
- ATP + Uridine → ADP + proton + UMP in the cytosol. Uridine Kinase (ATP:Uridine) (EC 2.7.1.213, 2.7.1.48), encoded by ECOSU61_RS19810. KEGG R00964; MetaNetX MNXR105162.
- Cytidine + dCTP → CMP + dCDP + proton in the cytosol. cytidine kinase (dCTP:Cytidine) (EC 2.7.1.48), encoded by ECOSU61_RS19810. MetaNetX MNXR73903.
- Cytidine + dUTP → CMP + dUDP + proton in the cytosol. cytidine kinase (dUTP:Cytidine) (EC 2.7.1.48), encoded by ECOSU61_RS19810. MetaNetX MNXR73904.
- Cytidine + dATP → CMP + dADP + proton in the cytosol. cytidine kinase (dATP:Cytidine) (EC 2.7.1.48), encoded by ECOSU61_RS19810. MetaNetX MNXR59265.
- Cytidine + dGTP → CMP + dGDP + proton in the cytosol. cytidine kinase (dGTP:Cytidine) (EC 2.7.1.48), encoded by ECOSU61_RS19810. MetaNetX MNXR73843.
- Cytidine + dTTP → CMP + dTDP + proton in the cytosol. cytidine kinase (dTTP:Cytidine) (EC 2.7.1.48), encoded by ECOSU61_RS19810. MetaNetX MNXR73844.
- GTP + Uridine → GDP + proton + UMP in the cytosol. uridine kinase (GTP:Uridine) (EC 2.7.1.48), encoded by ECOSU61_RS19810. KEGG R00968; MetaNetX MNXR105163.
- ITP(3-) + Uridine → proton + IDP(3-) + UMP in the cytosol. uridine kinase (ITP:Uridine) (EC 2.7.1.48), encoded by ECOSU61_RS19810. KEGG R00970; MetaNetX MNXR105164.
- Uridine + UTP → proton + UDP + UMP in the cytosol. uridine kinase (UTP:Uridine) (EC 2.7.1.48), encoded by ECOSU61_RS19810. MetaNetX MNXR73712.
- dCTP + Uridine → dCDP + proton + UMP in the cytosol. uridine kinase (dCTP:Uridine) (EC 2.7.1.48), encoded by ECOSU61_RS19810. MetaNetX MNXR73895.
- dUTP + Uridine → dUDP + proton + UMP in the cytosol. uridine kinase (dUTP:Uridine) (EC 2.7.1.48), encoded by ECOSU61_RS19810. MetaNetX MNXR73896.
- dATP + Uridine → dADP + proton + UMP in the cytosol. uridine kinase (dATP:Uridine) (EC 2.7.1.48), encoded by ECOSU61_RS19810. MetaNetX MNXR59266.
- dGTP + Uridine → dGDP + proton + UMP in the cytosol. uridine kinase (dGTP:Uridine) (EC 2.7.1.48), encoded by ECOSU61_RS19810. MetaNetX MNXR73814.
- dTTP + Uridine → dTDP + proton + UMP in the cytosol. uridine kinase (dTTP:Uridine) (EC 2.7.1.48), encoded by ECOSU61_RS19810. MetaNetX MNXR73845.
- alpha-D-Ribose 5-phosphate + uracil ⇌ Water + Pseudouridine 5-phosphate in the cytosol. yUMP synthetase (EC 4.2.1.70), encoded by (ECOSU61_RS18580 and ECOSU61_RS14130) or (ECOSU61_RS02675 and ECOSU61_RS02360 and ECOSU61_RS23255 and ECOSU61_RS19210 and ECOSU61_RS17240 and ECOSU61_RS01520). MetaNetX MNXR70083.